One subsystem of iML1515 merged with rp_004_0005 (brsynth/dAMN-main-release), a genome-scale metabolic model of Escherichia coli str. K-12 substr. MG1655: 74 reactions and 59 genes.
The model file names no subsystems; reactions are grouped by the subsystem or pathway that their identifiers have in BiGG, VMH, KEGG or MetaCyc, so a group may be only a fragment of its pathway.

reaction | equation | compartment | EC | gene rule | PMID
Sedoheptulose 7-phosphate isomerase | Sedoheptulose 7-phosphate -> D-Glycero-D-manno-heptose 7-phosphate | cytosol | 5.3.1.28 | gmhA [b0222] | -
D-glycero-D-manno-heptose 7-phosphate kinase | ATP + D-Glycero-D-manno-heptose 7-phosphate -> ADP + D-Glycero-D-manno-heptose 1,7-bisphosphate + H+ | cytosol | - | hldE [b3052] | -
D-glycero-D-manno-heptose 1,7-bisphosphate phosphatase | D-Glycero-D-manno-heptose 1,7-bisphosphate + H2O -> D-Glycero-D-manno-heptose 1-phosphate + Phosphate | cytosol | - | gmhB [b0200] | -
D-glycero-D-manno-hepose 1-phosphate adenyltransferase | ATP + D-Glycero-D-manno-heptose 1-phosphate + H+ -> ADP-D-glycero-D-manno-heptose + Diphosphate | cytosol | 2.7.7.70 | hldE [b3052] | -
ADP-D-glycero-D-manno-heptose epimerase | ADP-D-glycero-D-manno-heptose -> ADP-L-glycero-D-manno-heptose | cytosol | 5.1.3.20 | rfaD [b3619] | -
Heptosyltransferase IV (LPS core synthesis) | ADP-L-glycero-D-manno-heptose + Glucosyl-glucosyl-galactosyl-glucosyl-inner core oligosaccharide lipid A -> ADP + Core oligosaccharide lipid A + H+ | cytosol | 2.4.1.56 | waaU [b3623] | -
Core oligosaccharide lipid A transport via ABC system (periplasm) | ATP [cytosol] + Core oligosaccharide lipid A [cytosol] + H2O [cytosol] -> ADP [cytosol] + Core oligosaccharide lipid A [periplasm] + H+ [cytosol] + Phosphate [cytosol] | several | - | msbA [b0914] | -
O16 anitgen (x4) ligase (periplasm) | Core oligosaccharide lipid A + (O16 antigen)x4 undecaprenyl diphosphate -> H+ + (O16 antigen)x4 core oligosaccharide lipid A + Undecaprenyl diphosphate | periplasm | - | waaL [b3622] | -
O16 antigen (x4) core oligosaccharide lipid A transport via ABC system (periplasm to extracellular) | ATP [cytosol] + H2O [cytosol] + (O16 antigen)x4 core oligosaccharide lipid A [periplasm] -> ADP [cytosol] + H+ [cytosol] + (O16 antigen)x4 core oligosaccharide lipid A [extracellular space] + Phosphate [cytosol] | several | - | lptG [b4262] and lptF [b4261] and lptC [b3199] and lptB [b3201] and lptA [b3200] and lptD [b0054] and lptE [b0641] | -
Lipid A core kinase (periplasm) | Core oligosaccharide lipid A + Undecaprenyl diphosphate -> Core oligosaccharide lipid A diphosphate + Undecaprenyl phosphate | periplasm | - | lpxT [b2174] | -
Core oligosaccharide lipid A diphosphate transport via ABC system (periplasm to extracellular) | ATP [cytosol] + Core oligosaccharide lipid A diphosphate [periplasm] + H2O [cytosol] -> ADP [cytosol] + Core oligosaccharide lipid A diphosphate [extracellular space] + H+ [cytosol] + Phosphate [cytosol] | several | - | lptG [b4262] and lptF [b4261] and lptC [b3199] and lptB [b3201] and lptA [b3200] and lptD [b0054] and lptE [b0641] | -
Undecaprenyl phosphate transport (cytoplasm to periplasm) | Undecaprenyl phosphate [periplasm] -> Undecaprenyl phosphate [cytosol] | several | - | - | -
Undecaprenyl phosphate-L-Ara4FN transferase | Undecaprenyl phosphate + Uridine 5''-diphospho-{beta}-4-deoxy-4-formamido-L-arabinose -> Undecaprenyl phosphate-4-amino-4-formyl-L-arabinose + UDP | cytosol | - | arnC [b2254] | -
Undecaprenyl phosphate-L-Ara4FN formylase | H2O + Undecaprenyl phosphate-4-amino-4-formyl-L-arabinose -> Formate + Undecaprenyl phosphate-4-amino-4-deoxy-L-arabinose | cytosol | - | arnD [b2256] | -
Transport (cytoplasm to periplasm) | Undecaprenyl phosphate-4-amino-4-deoxy-L-arabinose [cytosol] -> Undecaprenyl phosphate-4-amino-4-deoxy-L-arabinose [periplasm] | several | - | arnF [b2258] and arnE [b4544] | -
4-amino-4-deoxy-L-arabinotransferase (LPS lipid A modification, periplasmic face of membrane)) | Core oligosaccharide lipid A + Undecaprenyl phosphate-4-amino-4-deoxy-L-arabinose -> 4-Amino-4-deoxy-L-arabinose modified core oligosaccharide lipid A + Undecaprenyl phosphate | periplasm | - | arnT [b2257] | -
Arabinose modified core oligosaccharide lipid A transport via ABC system (periplasm to extracellular) | 4-Amino-4-deoxy-L-arabinose modified core oligosaccharide lipid A [periplasm] + ATP [cytosol] + H2O [cytosol] -> 4-Amino-4-deoxy-L-arabinose modified core oligosaccharide lipid A [extracellular space] + ADP [cytosol] + H+ [cytosol] + Phosphate [cytosol] | several | - | lptG [b4262] and lptF [b4261] and lptC [b3199] and lptB [b3201] and lptA [b3200] and lptD [b0054] and lptE [b0641] | -
Enterobacterial common antigen (x4) O-antigen ligase (periplasm) | Core oligosaccharide lipid A + (enterobacterial common antigen)x4 undecaprenyl-diphosphate -> (enterobacterial common antigen)x4 core oligosaccharide lipid A + H+ + Undecaprenyl diphosphate | periplasm | - | waaL [b3622] | -
Enterobacterial common antigen (x4) core oligosaccharide lipid A transport via ABC system (periplasm to extracellular) | ATP [cytosol] + (enterobacterial common antigen)x4 core oligosaccharide lipid A [periplasm] + H2O [cytosol] -> ADP [cytosol] + (enterobacterial common antigen)x4 core oligosaccharide lipid A [extracellular space] + H+ [cytosol] + Phosphate [cytosol] | several | - | lptG [b4262] and lptF [b4261] and lptC [b3199] and lptB [b3201] and lptA [b3200] and lptD [b0054] and lptE [b0641] | -
Core oligosaccharide lipid A transport via ABC system (periplasm to extracellular) | ATP [cytosol] + Core oligosaccharide lipid A [periplasm] + H2O [cytosol] -> ADP [cytosol] + Core oligosaccharide lipid A [extracellular space] + H+ [cytosol] + Phosphate [cytosol] | several | - | lptE [b0641] and lptA [b3200] and lptG [b4262] and lptB [b3201] and lptC [b3199] and lptD [b0054] and lptF [b4261] | -
Core oligosaccharide lipid A:hexadecanoate transferase (n-C16:0) (extracellular membrane) | Core oligosaccharide lipid A + H+ + Hexadecanoate (n-C16:0) -> H2O + Hepta-acylated core oligosaccharide lipid A (E. coli) | extracellular space | - | pagP [b0622] | -
Heptosyltransferase I (LPS core synthesis) | ADP-L-glycero-D-manno-heptose + KDO(2)-lipid (A) -> ADP + H+ + Heptosyl-kdo2-lipidA | cytosol | 2.4 | waaC [b3621] | -
Heptosyltransferase II (LPS core synthesis) | ADP-L-glycero-D-manno-heptose + Heptosyl-kdo2-lipidA -> ADP + H+ + Heptosyl-heptosyl-kdo2-lipidA | cytosol | 2 | waaF [b3620] | -
LPS heptose kinase I (LPS core synthesis) | ATP + Heptosyl-heptosyl-kdo2-lipidA -> ADP + H+ + Phospho-heptosyl-heptosyl-kdo2-lipidA | cytosol | - | waaP [b3630] | -
Heptosyltransferase III (LPS core synthesis) | ADP-L-glycero-D-manno-heptose + Phospho-heptosyl-heptosyl-kdo2-lipidA -> ADP + H+ + Heptosyl-phospho-heptosyl-heptosyl-kdo2-lipidA | cytosol | - | waaQ [b3632] | -
LPS heptose kinase II (LPS core synthesis) | ATP + Heptosyl-phospho-heptosyl-heptosyl-kdo2-lipidA -> ADP + H+ + Phospho-heptosyl-phospho-heptosyl-heptosyl-kdo2-lipidA | cytosol | - | waaY [b3625] | -
3-deoxy-D-manno-octulosonic acid transferase III (LPS core biosynthesis) | CMP-3-deoxy-D-manno-octulosonate + Phospho-heptosyl-phospho-heptosyl-heptosyl-kdo2-lipidA -> CMP + H+ + Kdo-phospho-heptosyl-phospho-heptosyl-heptosyl-kdo2-lipidA | cytosol | - | waaZ [b3624] | -
Rhamnosyltransferase I (LPS core biosynthesis) | DTDP-L-rhamnose + Kdo-phospho-heptosyl-phospho-heptosyl-heptosyl-kdo2-lipidA -> DTDP + H+ + Inner core oligosaccharide lipid A (E coli) | cytosol | - | waaS [b3629] | -
Glucosyltransferase I (LPS core synthesis) | Inner core oligosaccharide lipid A (E coli) + UDPglucose -> Glucosyl-inner core oligosaccharide lipid A + H+ + UDP | cytosol | - | waaG [b3631] | -
Galactosyltransferase I (LPS core synthesis) | Glucosyl-inner core oligosaccharide lipid A + UDPglucose -> Galactosyl-glucosyl-inner core oligosaccharide lipid A + H+ + UDP | cytosol | - | waaB [b3628] | -
Glucosyltransferase II (LPS core synthesis) | Galactosyl-glucosyl-inner core oligosaccharide lipid A + UDPglucose -> Glucosyl-galactosyl-glucosyl-inner core oligosaccharide lipid A + H+ + UDP | cytosol | - | waaO [b3627] | -
Glucosyltransferase III (LPS core synthesis) | Glucosyl-galactosyl-glucosyl-inner core oligosaccharide lipid A + UDPglucose -> Glucosyl-glucosyl-galactosyl-glucosyl-inner core oligosaccharide lipid A + H+ + UDP | cytosol | - | waaJ [b3626] | -
3-deoxy -D-manno-octulosonic -acid 8-phosphate synthase | D-Arabinose 5-phosphate + H2O + Phosphoenolpyruvate -> 3-Deoxy-D-manno-octulosonate 8-phosphate + Phosphate | cytosol | 2.5.1.55 | kdsA [b1215] | -
3-deoxy-manno-octulosonate-8-phosphatase | H2O + 3-Deoxy-D-manno-octulosonate 8-phosphate -> 3-Deoxy-D-manno-2-octulosonate + Phosphate | cytosol | 3.1.3.45 | kdsC [b3198] | -
3-deoxy-manno-octulosonate cytidylyltransferase | CTP + 3-Deoxy-D-manno-2-octulosonate -> CMP-3-deoxy-D-manno-octulosonate + Diphosphate | cytosol | 2.7.7.38 | kdsB [b0918] | -
3-deoxy-D-manno-octulosonic acid transferase | CMP-3-deoxy-D-manno-octulosonate + 2,3,2'3'-Tetrakis(beta-hydroxymyristoyl)-D-glucosaminyl-1,6-beta-D-glucosamine 1,4'-bisphosphate -> CMP + H+ + KDO-lipid IV(A) | cytosol | 2.4.99.12 | waaA [b3633] | -
3-deoxy-D-manno-octulosonic acid transferase | CMP-3-deoxy-D-manno-octulosonate + KDO-lipid IV(A) -> CMP + H+ + KDO(2)-lipid IV(A) | cytosol | 2.4.99.13 | waaA [b3633] | -
Endotoxin Synthesis (lauroyl transferase) | Dodecanoyl-ACP (n-C12:0ACP) + KDO(2)-lipid IV(A) -> Acyl carrier protein + KDO(2)-lipid IV(A) with laurate | cytosol | 2.3.1.241 | lpxL [b1054] | -
UDP-N-acetylglucosamine acyltransferase | Acyl carrier protein + UDP-3-O-(3-hydroxytetradecanoyl)-N-acetylglucosamine -> (R)-3-Hydroxytetradecanoyl-[acyl-carrier protein] + UDP-N-acetyl-D-glucosamine | cytosol | 2.3.1.129 | - | -
UDP-3-O-(3-hydroxymyristoyl)glucosamine acyltransferase | (R)-3-Hydroxytetradecanoyl-[acyl-carrier protein] + UDP-3-O-(3-hydroxytetradecanoyl)-D-glucosamine -> Acyl carrier protein + H+ + UDP-2,3-bis(3-hydroxytetradecanoyl)glucosamine | cytosol | 2.3.1.191 | lpxD [b0179] | -
UDP-sugar hydrolase | H2O + UDP-2,3-bis(3-hydroxytetradecanoyl)glucosamine -> 2 H+ + 2,3-Bis(3-hydroxytetradecanoyl)-beta-D-glucosaminyl 1-phosphate + UMP | cytosol | 3.6.1.54 | lpxH [b0524] | -
Lipid A disaccaride synthase | 2,3-Bis(3-hydroxytetradecanoyl)-beta-D-glucosaminyl 1-phosphate + UDP-2,3-bis(3-hydroxytetradecanoyl)glucosamine -> H+ + Lipid A Disaccharide + UDP | cytosol | 2.4.1.182 | lpxB [b0182] | -
Tetraacyldisaccharide 4'kinase | ATP + Lipid A Disaccharide -> ADP + H+ + 2,3,2'3'-Tetrakis(beta-hydroxymyristoyl)-D-glucosaminyl-1,6-beta-D-glucosamine 1,4'-bisphosphate | cytosol | 2.7.1.130 | lpxK [b0915] | -
UDP-N-acetylglucosamine acyltransferase | (R)-3-Hydroxytetradecanoyl-[acyl-carrier protein] + UDP-N-acetyl-D-glucosamine -> Acyl carrier protein + UDP-3-O-(3-hydroxytetradecanoyl)-N-acetylglucosamine | cytosol | 2.3.1.129 | acpP [b1094] and lpxA [b0181] | -
UDP-3-O-acetylglucosamine deacetylase | H2O + UDP-3-O-(3-hydroxytetradecanoyl)-N-acetylglucosamine -> Acetate + UDP-3-O-(3-hydroxytetradecanoyl)-D-glucosamine | cytosol | 3.5.1.108 | lpxC [b0096] | -
Endotoxin Synthesis (myristoyl transferase) | KDO(2)-lipid IV(A) with laurate + Myristoyl-ACP (n-C14:0ACP) -> Acyl carrier protein + KDO(2)-lipid (A) | cytosol | 2.3.1.243 | lpxM [b1855] | -
Lipid A transport via ABC system (periplasm) | ATP [cytosol] + H2O [cytosol] + KDO(2)-lipid (A) [cytosol] -> ADP [cytosol] + H+ [cytosol] + KDO(2)-lipid (A) [periplasm] + Phosphate [cytosol] | several | - | msbA [b0914] | -
Phosphoethanolamine transferase (c-C16:1) | KDO(2)-lipid (A) + Phosphatidylethanolamine (dihexadec-9enoyl, n-C16:1) -> 1,2-Diacyl-sn-glycerol (dihexadec-9-enoyl, n-C16:1) + Phosphoethanolamine KDO(2)-lipid (A) | periplasm | - | eptB [b3546] | -
Phosphoethanolamine lipid A transport via ABC system (periplasm to extracellular) | ATP [cytosol] + Phosphoethanolamine KDO(2)-lipid (A) [periplasm] + H2O [cytosol] -> ADP [cytosol] + Phosphoethanolamine KDO(2)-lipid (A) [extracellular space] + H+ [cytosol] + Phosphate [cytosol] | several | - | lptG [b4262] and lptF [b4261] and lptC [b3199] and lptB [b3201] and lptA [b3200] and lptD [b0054] and lptE [b0641] | -
Lipid A transport via ABC system (periplasm to extracellular) | ATP [cytosol] + H2O [cytosol] + KDO(2)-lipid (A) [periplasm] -> ADP [cytosol] + H+ [cytosol] + KDO(2)-lipid (A) [extracellular space] + Phosphate [cytosol] | several | - | lptG [b4262] and lptF [b4261] and lptC [b3199] and lptB [b3201] and lptA [b3200] and lptD [b0054] and lptE [b0641] | -
Lipid A:hexadecanoate transferase (n-C16:0) (extracellular membrane) | H+ + Hexadecanoate (n-C16:0) + KDO(2)-lipid (A) -> H2O + Hepta-acylated KDO(2)-lipid (A) | extracellular space | - | pagP [b0622] | -
Phosphoethanolamine transferase (c-C16:1) | KDO(2)-lipid (A) + Phosphatidylethanolamine (dioctadec-11-enoyl, n-C18:1) -> 1,2-Diacyl-sn-glycerol (dioctadec-11-enoyl, n-C18:1) + Phosphoethanolamine KDO(2)-lipid (A) | periplasm | - | eptB [b3546] | -
Endotoxin Synthesis (palmitoleoyl ACP) | Cis-hexadec-9-enoyl-[acyl-carrier protein] (n-C16:1) + KDO(2)-lipid IV(A) -> Acyl carrier protein + KDO(2)-lipid IV(A) with palmitoleoyl | cytosol | - | lpxP [b2378] | -
Endotoxin Synthesis (myristoyl transferase) | KDO(2)-lipid IV(A) with palmitoleoyl + Myristoyl-ACP (n-C14:0ACP) -> Acyl carrier protein + Cold adapted KDO(2)-lipid (A) | cytosol | - | lpxM [b1855] | -
Lipid (cold) A transport via ABC system (periplasm) | ATP [cytosol] + H2O [cytosol] + Cold adapted KDO(2)-lipid (A) [cytosol] -> ADP [cytosol] + H+ [cytosol] + Cold adapted KDO(2)-lipid (A) [periplasm] + Phosphate [cytosol] | several | - | msbA [b0914] | -
Cold lipid A transport via ABC system (periplasm to extracellular) | ATP [cytosol] + H2O [cytosol] + Cold adapted KDO(2)-lipid (A) [periplasm] -> ADP [cytosol] + H+ [cytosol] + Cold adapted KDO(2)-lipid (A) [extracellular space] + Phosphate [cytosol] | several | - | lptG [b4262] and lptF [b4261] and lptC [b3199] and lptB [b3201] and lptA [b3200] and lptD [b0054] and lptE [b0641] | -
Enterobacterial common antigen transferase (flippase, cytoplasm to periplasm) | Undecaprenyl-diphospho N-acetylglucosamine-N-acetylmannosaminuronate-N-acetamido-4,6-dideoxy-D-galactose [cytosol] -> Undecaprenyl-diphospho N-acetylglucosamine-N-acetylmannosaminuronate-N-acetamido-4,6-dideoxy-D-galactose [periplasm] | several | - | wzxE [b3792] | -
Enterobacterial common antigen polymerase (periplasm) | 2 Undecaprenyl-diphospho N-acetylglucosamine-N-acetylmannosaminuronate-N-acetamido-4,6-dideoxy-D-galactose -> (enterobacterial common antigen)x2 undecaprenyl-diphosphate + H+ + Undecaprenyl diphosphate | periplasm | - | wzzE [b3785] and wzyE [b3793] | -
Enterobacterial common antigen polymerase (periplasm) | (enterobacterial common antigen)x2 undecaprenyl-diphosphate + Undecaprenyl-diphospho N-acetylglucosamine-N-acetylmannosaminuronate-N-acetamido-4,6-dideoxy-D-galactose -> (enterobacterial common antigen)x3 undecaprenyl-diphosphate + H+ + Undecaprenyl diphosphate | periplasm | - | wzzE [b3785] and wzyE [b3793] | -
Enterobacterial common antigen polymerase (periplasm) | (enterobacterial common antigen)x3 undecaprenyl-diphosphate + Undecaprenyl-diphospho N-acetylglucosamine-N-acetylmannosaminuronate-N-acetamido-4,6-dideoxy-D-galactose -> (enterobacterial common antigen)x4 undecaprenyl-diphosphate + H+ + Undecaprenyl diphosphate | periplasm | - | wzzE [b3785] and wzyE [b3793] | -
Rhamanosyl-N-acetylglucosamyl-undecaprenyl diphosphate O-acetyltransferase (LPS O16 antigen biosynthesis) | Acetyl-CoA + Rhamanosyl-N-acetylglucosamyl-undecaprenyl diphosphate -> O-acetyl-rhamanosyl-N-acetylglucosamyl-undecaprenyl diphosphate + CoA | cytosol | - | wbbJ [b2033] | -
Glucosyltransferase I (LPS O16 antigen biosynthesis) | O-acetyl-rhamanosyl-N-acetylglucosamyl-undecaprenyl diphosphate + UDPglucose -> Glucosyl-O-acetyl-rhamanosyl-N-acetylglucosamyl-undecaprenyl diphosphate + H+ + UDP | cytosol | - | wbbK [b2032] | -
Galactofuranosyltransferase (LPS O16 antigen biosynthesis) | Glucosyl-O-acetyl-rhamanosyl-N-acetylglucosamyl-undecaprenyl diphosphate + UDP-D-galacto-1,4-furanose -> Galactofuranosyl-glucosyl-O-acetyl-rhamanosyl-N-acetylglucosamyl-undecaprenyl diphosphate + H+ + UDP | cytosol | - | wbbI [b2034] | -
Glucosyltransferase II (LPS O16 antigen biosynthesis) | Galactofuranosyl-glucosyl-O-acetyl-rhamanosyl-N-acetylglucosamyl-undecaprenyl diphosphate + UDPglucose -> H+ + O16 antigen undecaprenyl diphosphate + UDP | cytosol | - | - | -
O16 antigen (flippase, cytoplasm to periplasm) | O16 antigen undecaprenyl diphosphate [cytosol] -> O16 antigen undecaprenyl diphosphate [periplasm] | several | - | rfbX [b2037] | -
O16 antigen polymerase (periplasm) | (O16 antigen)x2 undecaprenyl diphosphate + O16 antigen undecaprenyl diphosphate -> H+ + (O16 antigen)x3 undecaprenyl diphosphate + Undecaprenyl diphosphate | periplasm | - | wzzB [b2027] and wbbH [b2035] | -
O16 antigen polymerase (periplasm) | (O16 antigen)x3 undecaprenyl diphosphate + O16 antigen undecaprenyl diphosphate -> H+ + (O16 antigen)x4 undecaprenyl diphosphate + Undecaprenyl diphosphate | periplasm | - | wzzB [b2027] and wbbH [b2035] | -
O16 antigen polymerase (periplasm) | 2 O16 antigen undecaprenyl diphosphate -> H+ + (O16 antigen)x2 undecaprenyl diphosphate + Undecaprenyl diphosphate | periplasm | - | wzzB [b2027] and wbbH [b2035] | -
UDP-glucuronate C-4'' decarboxylase | NAD+ + UDP-D-glucuronate -> CO2 + NADH + UDP-4-keto-pyranose | cytosol | 1.1.1.305 | arnA [b2255] | -
UDP-4''-ketopentose:UDP-4-amino-4-deoxy-L-arabinose aminotransferase | L-Glutamate + UDP-4-keto-pyranose -> 2-Oxoglutarate + Uridine 5''-diphospho-{beta}-4-deoxy-4-amino-L-arabinose | cytosol | 2.6.1.87 | arnB [b2253] | -
UDP-4''-ketopentose:UDP-4-amino-4-deoxy-L-arabinose aminotransferase | 2-Oxoglutarate + Uridine 5''-diphospho-{beta}-4-deoxy-4-amino-L-arabinose -> L-Glutamate + UDP-4-keto-pyranose | cytosol | 2.6.1.87 | - | -
UDP-L-Ara4N formyltransferase | 10-Formyltetrahydrofolate + Uridine 5''-diphospho-{beta}-4-deoxy-4-amino-L-arabinose -> H+ + 5,6,7,8-Tetrahydrofolate + Uridine 5''-diphospho-{beta}-4-deoxy-4-formamido-L-arabinose | cytosol | 2.1.2.13 | arnA [b2255] | -
KDO(2)-lipid IV A transport via ABC system (periplasm to extracellular) | ATP [cytosol] + H2O [cytosol] + KDO(2)-lipid IV(A) [periplasm] -> ADP [cytosol] + H+ [cytosol] + KDO(2)-lipid IV(A) [extracellular space] + Phosphate [cytosol] | several | - | lptG [b4262] and lptF [b4261] and lptC [b3199] and lptB [b3201] and lptA [b3200] and lptD [b0054] and lptE [b0641] | -
3-hydroxybenzoyl-CoA thioesterase | 3-hydroxybenzoyl-CoA + H2O -> 3-Hydroxybenzoate + CoA | cytosol | - | entH [b0597] | -

Genes: waaA, lpxH, lpxB, lpxK, kdsB, lpxL, lpxM, lpxP, gmhB, gmhA, rfaD, hldE, kdsA, kdsC, lpxD, lpxC, acpP, lpxA, wbbK, wzzB, wbbH, waaL, pagP, waaG, msbA, wzzE, wzyE, waaJ, waaU, arnT, wzxE, wbbJ, wbbI, rfbX, arnA, arnB, arnC, arnD, arnF, arnE, waaC, waaF, waaZ, waaS, waaB, waaO, waaP, waaQ, waaY, eptB, lptG, lptF, lptC, lptB, lptA, lptD, lptE, lpxT, entH

Subsystem: Lipopolysaccharide Biosynthesis / Recycling